Thiamine metabolism in Haemophilus parainfluenzae HK262
Subsystem of AGORA2 Haemophilus parainfluenzae HK262, a genome-scale metabolic model of Haemophilus parainfluenzae HK262, version 2.01. It holds 9 reactions and 12 genes.
Reactions are grouped by the subsystem they have in other AGORA2 strains.

1. tRNA uracil 4-sulfurtransferase (THII)
   Adenylyl-[ThiS protein] + S-sulfanylcysteine-[IscS protein] + NADPH ⇌ AMP + HS-[IscS protein] + NADP+ + Thiocarboxy-[ThiS protein]  (cytoplasm)
   Genes: 1095745.3.402_20.peg

2. thiazole phosphate synthesis (THZPSN)
   ATP + L-cysteine + 1-deoxy-D-xylulose 5-phosphate + L-tyrosine → 4-Hydroxy-benzyl alcohol + 4-Methyl-5-(2-phosphoethyl)-thiazole + L-alanine + AMP + CO2 + H2O + H+ + Diphosphate  (cytoplasm)
   Genes: unknown genes and I6H57_RS03690

3. thiamine-phosphate diphosphorylase (TMPPP), EC 2.5.1.3
   2-Methyl-4-amino-5-hydroxymethylpyrimidine diphosphate + 4-Methyl-5-(2-phosphoethyl)-thiazole + H+ → Diphosphate + Thiamin monophosphate  (cytoplasm)
   Genes: HMPREF1118_RS08130

4. thiamine-phosphate kinase (TMPK), EC 2.7.4.16
   ATP + Thiamin monophosphate → ADP + Thiamine diphosphate  (cytoplasm)
   Genes: WP_005699049.1 or HMPREF1118_RS00880

5. Thiamine-phosphate diphosphorylase (TMPPP_1)
   2-Methyl-4-amino-5-hydroxymethylpyrimidine diphosphate + 4-Methyl-5-[2-(phosphonooxy)ethyl]-1,3-thiazole-2-carboxylate + 2 H+ ⇌ CO2 + Diphosphate + Thiamin monophosphate  (cytoplasm)
   Genes: 1095745.3.335_5.peg

6. thiaminase (TMN), EC 3.5.99.2
   H2O + Thiamin → 4-Amino-5-hydroxymethyl-2-methylpyrimidine + 4-Methyl-5-(2-hydroxyethyl)-thiazole + H+  (cytoplasm)
   Genes: HMPREF1118_RS03940 or WP_005698425.1

7. hydroxymethylpyrimidine kinase (ATP) (HMPK1), EC 2.7.1.49
   4-Amino-5-hydroxymethyl-2-methylpyrimidine + ATP → 4-Amino-2-methyl-5-phosphomethylpyrimidine + ADP + H+  (cytoplasm)
   Genes: HMPREF1118_RS08135

8. phosphomethylpyrimidine kinase (PMPK), EC 2.7.4.7
   4-Amino-2-methyl-5-phosphomethylpyrimidine + ATP → 2-Methyl-4-amino-5-hydroxymethylpyrimidine diphosphate + ADP  (cytoplasm)
   Genes: 1095745.3.334_18.peg

9. hydroxyethylthiazole kinase (HETZK), EC 2.7.1.50
   4-Methyl-5-(2-hydroxyethyl)-thiazole + ATP → 4-Methyl-5-(2-phosphoethyl)-thiazole + ADP + H+  (cytoplasm)
   Genes: WP_005697397.1 or HMPREF1118_RS08140

Genes: WP_005697397.1, HMPREF1118_RS08140, HMPREF1118_RS08135, 1095745.3.334_18.peg, 1095745.3.402_20.peg, I6H57_RS03690, HMPREF1118_RS03940, WP_005698425.1, WP_005699049.1, HMPREF1118_RS00880, HMPREF1118_RS08130, 1095745.3.335_5.peg